Thiamine metabolism in Hafnia alvei FB1
Subsystem of AGORA2 Hafnia alvei FB1, a genome-scale metabolic model of Hafnia alvei FB1, version 2.01. It holds 9 reactions and 9 genes.
Reactions are grouped by the subsystem they have in other AGORA2 strains.

1. 4-amino-5-hydroxymethyl-2-methylpyrimidine synthetase
   5-amino-1-(5-phospho-D-ribosyl)imidazole + Water -> 4-Amino-5-hydroxymethyl-2-methylpyrimidine + glycolaldehyde + 0.5 O2 + hydrogenphosphate  (cytoplasm)
   Genes: AT03_RS02280

2. hydroxymethylpyrimidine kinase (ATP), EC 2.7.1.49
   4-Amino-5-hydroxymethyl-2-methylpyrimidine + ATP -> 4-Amino-2-methyl-5-phosphomethylpyrimidine + ADP + proton  (cytoplasm)
   Genes: AT03_RS16255

3. phosphomethylpyrimidine kinase, EC 2.7.4.7
   4-Amino-2-methyl-5-phosphomethylpyrimidine + ATP -> 2-Methyl-4-amino-5-hydroxymethylpyrimidine diphosphate + ADP  (cytoplasm)
   Genes: AT03_RS16255

4. thiamine-phosphate diphosphorylase, EC 2.5.1.3
   2-Methyl-4-amino-5-hydroxymethylpyrimidine diphosphate + 4-Methyl-5-(2-phosphoethyl)-thiazole + proton -> Diphosphate + Thiamin monophosphate  (cytoplasm)
   Genes: AT03_RS02275

5. thiamine-phosphate kinase, EC 2.7.4.16
   ATP + Thiamin monophosphate -> ADP + Thiamine diphosphate  (cytoplasm)
   Genes: AT03_RS16705

6. 4-amino-2-methyl-5-phosphomethylpyrimidine synthetase
   5-amino-1-(5-phospho-D-ribosyl)imidazole + Water + Nicotinamide adenine dinucleotide -> 4-Amino-2-methyl-5-phosphomethylpyrimidine + 2 Formate + 3 proton + Nicotinamide adenine dinucleotide - reduced  (cytoplasm)

7. hydroxyethylthiazole kinase, EC 2.7.1.50
   4-Methyl-5-(2-hydroxyethyl)-thiazole + ATP -> 4-Methyl-5-(2-phosphoethyl)-thiazole + ADP + proton  (cytoplasm)
   Genes: AT03_RS16260

8. thiazole phosphate synthesis
   ATP + L-cysteine + 1-deoxy-D-xylulose 5-phosphate + L-tyrosine -> 4-Hydroxy-benzyl alcohol + 4-Methyl-5-(2-phosphoethyl)-thiazole + L-alanine + AMP + Carbon dioxide + Water + proton + Diphosphate  (cytoplasm)
   Genes: AT03_RS02265 and unknown gene and AT03_RS02260 and unknown gene and AT03_RS02270 and unknown gene

9. thiamine kinase, EC 2.7.1.89
   ATP + Thiamin -> ADP + proton + Thiamin monophosphate  (cytoplasm)
   Genes: AT03_RS10190